A KEGG organism pathway
Organism: Capnocytophaga sp. oral taxon 902 (Prokaryotes > Bacteria > Bacteroidota > Capnocytophaga)
Projected from a reference pathway through KEGG orthologs, so not all of it need apply to this organism.

Genes
* HW278_00865: M15 family metallopeptidase [K08641; EC 3.4.13.22]
* HW278_08965: D-alanine--D-alanine ligase [K01921; EC 6.3.2.4]
* alr (HW278_01325): alanine racemase [K01775; EC 5.1.1.1]
* murF (HW278_04905): UDP-N-acetylmuramoyl-tripeptide--D-alanyl-D-alanine ligase [K01929; EC 6.3.2.10]
* HW278_01545: phospho-N-acetylmuramoyl-pentapeptide-transferase [K01000; EC 2.7.8.13]
* murG (HW278_00675): undecaprenyldiphospho-muramoylpentapeptide beta-N-acetylglucosaminyltransferase [K02563; EC 2.4.1.227]

Name of this pathway: Vancomycin resistance - Capnocytophaga sp. oral taxon 902
KEGG pathway capo01502
Class: Human Diseases > Drug resistance: antimicrobial

Vancomycin (VCM) is a glycopeptide antibiotic agent that inhibits the synthesis of peptidolgycan in the production of bacterial cell walls. It is active in most Gram-positive bacteria and acts by binding to the D-Ala-D-Ala C-terminus of pentapeptide, thus blocking the addition of subunits to the peptidoglycan backbone. The resistance to VCM was first described among enterococci in the late 1980s in Europe. Subsequently, vancomycin-resistant enteococci (VRE) have been observed in many countries. The genes encoding resistance are carried on plasmids that can tranfer themselves from cell to cell and on tranponsons that can jump from plamids to the chromosome. Up to now, at least six resistance operon types are characterized, namely VanA, VanB, VanC, VanD, VanE and VanG. The VanA and VanB operons are detected on plasmids or in the chromosome, whereas the rest are found in the chromosome. In addition, Streptomyces, which is non-pathogenic, non-glycopeptide-producing actinomycete, also shows high-level resistance to VCM. In Streptomyces, novel genes (vanK and vanJ) are characterized with no counterparts found in the resistance clusters of pathogenic bacteria. The expression of vancomycin resistance pathway is induced by the VanS-VanR two component system, and D-Ala-D-Lac or D-Ala-D-Ser dipsipeptides are formed in place of D-Ala-D-Ala dipeptide. Thus, VCM cannot bind to pentadepsipeptide[D-Lac] or pentadepsipeptide[D-Ser]. The D-Ala-D-Lac variation shows high levels of resistance to VCM, especially in VanA type, wheras the D-Ala-D-Ser variation shows low levels of resistance. The modified pepidoglycan can interact with cross-linking enzymes (PBPs), thus cell wall is successfully formed.
